# Cardiolipin Biosynthesis CL(a-13:0/a-15:0/a-13:0/i-19:0) (SMP0043998, PW044902)

Organism: Homo sapiens
Category: Disease

## Reactions
1. NADH + Dihydroxyacetone phosphate + Hydrogen Ion => NAD + Glycerol 3-phosphate; catalysed by Glycerol-3-phosphate dehydrogenase [NAD(+)], cytoplasmic (GPD1)
2. Anteisotridecanoyl-CoA + Glycerol 3-phosphate => Coenzyme A + LPA(a-13:0/0:0); catalysed by Glycerol-3-phosphate acyltransferase 1, mitochondrial (GPAM)
3. Anteisopentadecanoyl-CoA + LPA(a-13:0/0:0) => Coenzyme A + PA(a-13:0/a-15:0); catalysed by 1-acyl-sn-glycerol-3-phosphate acyltransferase epsilon (AGPAT5)
4. Cytidine triphosphate + PA(a-13:0/a-15:0) => CDP-DG(a-13:0/a-15:0) + Pyrophosphate; catalysed by Phosphatidate cytidylyltransferase 2 (CDS2); EC 2.7.7.41
5. CDP-DG(a-13:0/a-15:0) + Glycerol 3-phosphate => Cytidine monophosphate + PGP(a-13:0/a-15:0); catalysed by CDP-diacylglycerol--glycerol-3-phosphate 3-phosphatidyltransferase, mitochondrial (PGS1); EC 2.7.8.5
6. Water + PGP(a-13:0/a-15:0) => PG(a-13:0/a-15:0) + Phosphate; catalysed by Phosphatidylglycerophosphatase and protein-tyrosine phosphatase 1 (PTPMT1)
7. PG(a-13:0/a-15:0) + CDP-DG(a-13:0/i-19:0) => Cytidine monophosphate + CL(a-13:0/a-15:0/a-13:0/i-19:0); catalysed by Cardiolipin synthase (CRLS1)

## Linked pathways
Glycolysis via Dihydroxyacetone phosphate

## Proteins
Phosphatidate cytidylyltransferase 2 (CDS2, O95674); Cardiolipin synthase (CRLS1, Q9UJA2); CDP-diacylglycerol--glycerol-3-phosphate 3-phosphatidyltransferase, mitochondrial (PGS1, Q32NB8); Glycerol-3-phosphate acyltransferase 1, mitochondrial (GPAM, Q9HCL2); Glycerol-3-phosphate dehydrogenase [NAD(+)], cytoplasmic (GPD1, P21695); Phosphatidylglycerophosphatase and protein-tyrosine phosphatase 1 (PTPMT1, Q8WUK0); 1-acyl-sn-glycerol-3-phosphate acyltransferase epsilon (AGPAT5, Q9NUQ2)

## Metabolites
Anteisopentadecanoyl-CoA; Anteisotridecanoyl-CoA; CDP-DG(a-13:0/a-15:0); CDP-DG(a-13:0/i-19:0); CL(a-13:0/a-15:0/a-13:0/i-19:0); Coenzyme A; Cytidine monophosphate; Cytidine triphosphate; Dihydroxyacetone phosphate; Glycerol 3-phosphate; Hydrogen Ion; LPA(a-13:0/0:0); NAD; NADH; PA(a-13:0/a-15:0); PG(a-13:0/a-15:0); PGP(a-13:0/a-15:0); Phosphate; Pyrophosphate; Water

## Description
Cardiolipin (CL) is an important component of the inner mitochondrial membrane where it constitutes about 20% of the total lipid composition. It is essential for the optimal function of numerous enzymes that are involved in mitochondrial energy metabolism. (Wikipedia) Cardiolipin biosynthesis occurs mainly in the mitochondria, but there also exists an alternative synthesis route for CDP-diacylglycerol that takes place in the endoplasmic reticulum. This second route may supplement this pathway. All membrane-localized enzymes are coloured dark green in the image. First, dihydroxyacetone phosphate (or glycerone phosphate) from glycolysis is used by the cytosolic enzyme glycerol-3-phosphate dehydrogenase [NAD(+)] to synthesize sn-glycerol 3-phosphate. Second, the mitochondrial outer membrane enzyme glycerol-3-phosphate acyltransferase esterifies an acyl-group to the sn-1 position of sn-glycerol 3-phosphate to form 1-acyl-sn-glycerol 3-phosphate (lysophosphatidic acid or LPA). Third, the enzyme 1-acyl-sn-glycerol-3-phosphate acyltransferase converts LPA into phosphatidic acid (PA or 1,2-diacyl-sn-glycerol 3-phosphate) by esterifying an acyl-group to the sn-2 position of the glycerol backbone. PA is then transferred to the inner mitochondrial membrane to continue cardiolipin synthesis. Fourth, magnesium-dependent phosphatidate cytidylyltransferase catalyzes the conversion of PA into CDP-diacylglycerol. Fifth, CDP-diacylglycerol--glycerol-3-phosphate 3-phosphatidyltransferase synthesizes phosphatidylglycerophosphate (PGP). Sixth, phosphatidylglycerophosphatase and protein-tyrosine phosphatase dephosphorylates PGP to form phosphatidylglycerol (PG). Last, cardiolipin synthase catalyzes the synthesis of cardiolipin by transferring a phosphatidyl group from a second CDP-diacylglycerol to PG. It requires a divalent metal cation cofactor. Newly synthesized cardiolipins undergo remodeling, a process carried out by the enzyme tafazzin. A mutated tafazzin gene disrupts this post-synthetic remodeling and causes Barth syndrome (BTHS), an X-linked human disease (PMID: 16973164). BTHS patients seem to lack acyl specificity and consequently, many potential cardiolipin species can exist (PMID: 16226238).

## References
PMID 16678169, PMID 21173190, PMID 22409430, PMID 18238778, PMID 16460752, PMID 24549054, PMID 7772607, PMID 14702039, PMID 17974005